One subsystem of Path2Models BMID000000142793, a genome-scale metabolic model of Propionibacterium acnes C1: 1 reaction and 1 gene.
The model assigns no subsystems; reactions are grouped by the KEGG pathway of their KEGG reaction, so a group may be only a fragment of its pathway. Arrows are two-way because the pipeline did not curate directions.

1. toluene,NADH:oxygen oxidoreductase (1,2-hydroxylating), EC 1.14.12.11
   H(+) + NADH(2-) + dioxygen + toluene ⇌ toluene-cis-1,2-dihydrodiol + NAD(+)  (intracellular)
   Genes: PAC1_08130

Subsystem: Toluene degradation